One subsystem of NCI_H522_Zielinski_2017_core (PhysiCelldFBA/dfba_sbml_models), a genome-scale metabolic model of Homo sapiens: 3 reactions and 5 genes.
The model file names no subsystems; reactions are grouped by the subsystem or pathway that their identifiers have in BiGG, VMH, KEGG or MetaCyc, so a group may be only a fragment of its pathway.

- Tyr-194 of apo-glycogenin protein (primer for glycogen synthesis) + 8 UDPglucose => primed glycogenin (glycogenin-8[1,4-Glc]) + 8 H+ + 8 UDP in the cytosol. glycogenin self-glucosylation, encoded by (GYG1 and GYS2) or (GYG2 and GYS1) or (GYG1 and GYS1) or (GYG2 and GYS2).
- primed glycogenin (glycogenin-8[1,4-Glc]) + 3 UDPglucose => glycogen, structure 1 (glycogenin-11[1,4-Glc]) + 3 H+ + 3 UDP in the cytosol. glycogen synthase (ggn -> glygn1), encoded by (GYG1 and GYS2) or (GYG2 and GYS2) or (GYG1 and GYS1) or (GYG2 and GYS1).
- glycogen, structure 1 (glycogenin-11[1,4-Glc]) => glycogen, structure 2 (glycogenin-1,6-{7[1,4-Glc], 4[1,4-Glc]}) in the cytosol. 1,4-alpha-glucan branching enzyme (glygn1 -> glygn2), encoded by GBE1.

Genes: GYG1, GYS2, GYG2, GYS1, GBE1

Subsystem: Starch and sucrose metabolism